Pathway: Integrated stress response (ISR) signaling pathway - Streptococcus intermedius B196
KEGG pathway sib04156
Organism: Streptococcus intermedius B196 (Prokaryotes > Bacteria > Bacilli > Streptococcus)
Derived from the reference map by orthology, which does not show that the pathway is active here.
Class: Cellular Processes > Cell growth and death

Genes:
- trnaM (SIR_0030): tRNA-Met [K14230]
- trnaM (SIR_0031): tRNA-Met [K14230]
- trnaM (SIR_0033): tRNA-Met [K14230]
- trnaM (SIR_1722): tRNA-Met [K14230]
- dnaK (SIR_1523): heat shock protein 70/molecular chaperone DnaK [K04043]
- groL (SIR_1626): 60 kDa chaperonin [K04077; EC 5.6.1.7]
